KM12_Zielinski_2017_core (PhysiCelldFBA/dfba_sbml_models), a genome-scale metabolic model of Homo sapiens: subsystems with one or two reactions
The model file names no subsystems; reactions are grouped by the subsystem or pathway that their identifiers have in BiGG, VMH, KEGG or MetaCyc, so a group may be only a fragment of its pathway.

- ATP + H2O → ADP + H+ + Phosphate in the cytosol. atp demand, no gene assigned.
Subsystem: Exchange/demand reaction

- Acetoacetate + ATP + CoA → Acetoacetyl-CoA + AMP + Diphosphate in the cytosol. Acetoacetyl-CoA:acetate CoA-transferase (EC 6.2.1.16), encoded by AACS.
Subsystem: Propanoate metabolism

- Acetyl-CoA + ATP + Bicarbonate → ADP + H+ + Malonyl-CoA + Phosphate in the cytosol. acetyl-CoA carboxylase (EC 6.4.1.2), encoded by ACACA or ACACA or ACACA or ACACA or ACACA or (ACACA and ACACB) or (ACACA and ACACB) or (ACACA and ACACB) or (ACACA and ACACB) or (ACACA and ACACB).
Subsystem: Membrane Lipid Metabolism

- 5-amino-1-(5-phospho-D-ribosyl)imidazole + CO2 ⇌ 5-amino-1-(5-phospho-D-ribosyl)imidazole-4-carboxylate + H+ in the cytosol. phosphoribosylaminoimidazole carboxylase (EC 4.1.1.21), encoded by PAICS.
Subsystem: IMP Biosynthesis

- O-Acetylcarnitine + CoA ⇌ Acetyl-CoA + L-Carnitine in the mitochondrion. carnitine O-aceyltransferase, mitochondrial (EC 2.3.1.7), encoded by CRAT.
Subsystem: Fatty Acid Metabolism

- 7,8-Dihydrofolate + H+ + NADH ⇌ NAD+ + 5,6,7,8-Tetrahydrofolate in the cytosol. dihydrofolate reductase (EC 1.5.1.3), encoded by DHFR.
Subsystem: Cofactor and Prosthetic Group Biosynthesis

- (S)-Dihydroorotate [cytosol] + Ubiquinone-10 [mitochondrion] → Orotate [cytosol] + Ubiquinol-10 [mitochondrion]. dihydoorotic acid dehydrogenase (quinone10), encoded by DHODH.
Subsystem: Pyrimidine Biosynthesis

- Tetrahydrobiopterin-4a-carbinolamine → 6,7-Dihydrobiopterin + H2O in the cytosol. Tetrahydrobiopterin-4a-carbinolamine dehydratase, encoded by PCBD1 or PCBD1.
- 6,7-Dihydrobiopterin + H+ + NADH → NAD+ + Tetrahydrobiopterin in the cytosol. 6,7-dihydropteridine reductase (EC 1.5.1.34), encoded by QDPR.
Subsystem: Tetrahydrobiopterin

- Electron transfer flavoprotein oxidized + FADH2 → Electron transfer flavoprotein reduced + FAD in the mitochondrion. electron transfer flavoprotein, encoded by (ETFA and ETFB) or (ETFA and ETFB).
- Electron transfer flavoprotein reduced + Ubiquinone-10 → Electron transfer flavoprotein oxidized + Ubiquinol-10 in the mitochondrion. Electron transfer flavoprotein-ubiquinone oxidoreductase, encoded by ETFDH.
Subsystem: Fatty acid oxidation

- ATP + CoA + Hexadecanoate (n-C16:0) → AMP + Palmitoyl-CoA (n-C16:0CoA) + Diphosphate in the cytosol. C160 fatty acid activation, encoded by ACSL5 or ACSL1 or 22305 or 22305 or ACSL3 or ACSL3.
Subsystem: Fatty acid synthesis

- ATP + CoA + Hexadecenoate (n-C16:1) ⇌ AMP + Hexadecenoyl-CoA (n-C16:1CoA) + Diphosphate in the cytosol. fatty-acid--CoA ligase (hexadecenoate), encoded by ACSL1.
Subsystem: Fatty acid activation

- Formate + NAD+ → CO2 + NADH in the cytosol. formate dehydrogenase (EC 1.2.1.2), encoded by ALDH1L1.
Subsystem: Methane metabolism

- L-Glutamate 5-semialdehyde ⇌ 1-Pyrroline-5-carboxylate + H+ + H2O in the mitochondrion. L-glutamate 5-semialdehyde dehydratase, reversible, mitochondrial, no gene assigned.
Subsystem: Proline Metabolism

- D-Glucose 1-phosphate + H+ + UTP → Diphosphate + UDPglucose in the cytosol. UTP-glucose-1-phosphate uridylyltransferase, encoded by UGP2 or UGP2 or UGP2.
Subsystem: Galactose metabolism

- CO2 + H2O ⇌ H+ + Bicarbonate in the cytosol. Carboxylic acid dissociation, encoded by CA3 or CA12 or CA13 or CA4 or CA7 or CA14 or CA7 or CA12 or CA1 or CA9 or CA2.
Subsystem: Nitrogen metabolism

- L-Malate + NADP+ → CO2 + NADPH + Pyruvate in the cytosol. malic enzyme (NADP) (EC 1.1.1.40), encoded by ME1.
- H2O + Diphosphate → H+ + 2 Phosphate in the cytosol. inorganic diphosphatase (EC 3.6.1.1), encoded by PPA1.
Subsystem: Anaplerotic Reactions

- L-Malate + NADP+ → CO2 + NADPH + Pyruvate in the mitochondrion. malic enzyme (NADP), mitochondrial (EC 1.1.1.40), encoded by ME2 or ME3.
- ATP + Bicarbonate + Pyruvate → ADP + H+ + Oxaloacetate + Phosphate in the mitochondrion. pyruvate carboxylase (EC 6.4.1.1), encoded by PC or PC.
Subsystem: Pyruvate metabolism

- H2O + 1D-myo-Inositol 1-phosphate → myo-Inositol + Phosphate in the cytosol. myo-inositol 1-phosphatase (EC 3.1.3.25), encoded by IMPA1 or IMPA2.
Subsystem: Cell Envelope Biosynthesis

- D-Glucose 6-phosphate → 1D-myo-Inositol 1-phosphate in the cytosol. myo-Inositol-1-phosphate synthase (EC 5.5.1.4), encoded by ISYNA1.
Subsystem: Inositol phosphate metabolism

- dUDP + H2O → dUMP + H+ + Phosphate in the cytosol. nucleoside-diphosphatase (dUDP) (EC 3.6.1.23), encoded by DTYMK.
- ATP + GDP ⇌ ADP + GTP in the mitochondrion. nucleoside-diphosphate kinase (ATP:GDP), mitochondrial (EC 2.7.4.6), encoded by NME4.
Subsystem: Nucleotides

- D-Glucose 1-phosphate ⇌ D-Glucose 6-phosphate in the cytosol. phosphoglucomutase (EC 5.4.2.2, 5.4.2.5, 5.4.2.8), encoded by PGM1 or PGM2.
Subsystem: Alternate Carbon Metabolism

- O2 + L-Phenylalanine + Tetrahydrobiopterin → Tetrahydrobiopterin-4a-carbinolamine + L-Tyrosine in the cytosol. L-Phenylalanine,tetrahydrobiopterin:oxygen oxidoreductase (4-hydroxylating), encoded by PAH.
Subsystem: Tyr, Phe, Trp Biosynthesis

- Phosphate [cytosol] ⇌ Phosphate [peroxisome]. Phosphate transporter, peroxisome, no gene assigned.
Subsystem: Transport, Glycosomal

- 5-amino-1-(5-phospho-D-ribosyl)imidazole-4-carboxylate + L-Aspartate + ATP ⇌ (S)-2-[5-Amino-1-(5-phospho-D-ribosyl)imidazole-4-carboxamido]succinate + ADP + H+ + Phosphate in the cytosol. phosphoribosylaminoimidazolesuccinocarboxamide synthase, encoded by PAICS.
Subsystem: Purine synthesis

- ATP + alpha-D-Ribose 5-phosphate ⇌ AMP + H+ + 5-Phospho-alpha-D-ribose 1-diphosphate in the cytosol. phosphoribosylpyrophosphate synthetase (EC 2.7.6.1), encoded by PRPS1 or PRPS2 or PRPS1L1 or PRPS1L1.
Subsystem: Histidine metabolism

- 2-Oxoglutarate + L-Tyrosine ⇌ 3-(4-Hydroxyphenyl)pyruvate + L-Glutamate in the cytosol. tyrosine transaminase (EC 2.6.1.1, 2.6.1.5, 2.6.1.57), encoded by GOT1.
Subsystem: Tyrosine, Tryptophan, and Phenylalanine Metabolism

- FADH2 [cytosol] ⇌ FADH2 [mitochondrion]. FADH2 transport, mitochondria, no gene assigned.
- FAD [cytosol] ⇌ FAD [mitochondrion]. FAD transport by free diffusion, mitochondria, no gene assigned.
Subsystem: Transport, mitochondria

- ATP + H2O → ADP + H+ + Phosphate in the cytosol. ATP maintenance requirement (EC 3.6.1.15, 3.6.1.3, 3.6.1.5), no gene assigned.
Subsystem: Biomass and maintenance functions